A KEGG organism pathway
Organism: Shouchella hunanensis (Prokaryotes > Bacteria > Bacilli > Shouchella)
Genes are placed on KEGG's reference pathway by orthology. The organism may not use every step.

[Reaction sequence 1]
1. Pyruvate => (S)-2-Acetolactate. (S)-2-Acetolactate + CO2 <=> 2 Pyruvate (R00226, EC 2.2.1.6). Catalysed by acetolactate synthase I/II/III large subunit: ilvB (PQ477_01220), PQ477_12330; acetolactate synthase I/III small subunit: ilvN (PQ477_01215).
2. (S)-2-Acetolactate <=> 3-Hydroxy-3-methyl-2-oxobutanoic acid (R05071, EC 1.1.1.86). Catalysed by ketol-acid reductoisomerase: ilvC (PQ477_01210).
3. 3-Hydroxy-3-methyl-2-oxobutanoic acid => (R)-2,3-Dihydroxy-3-methylbutanoate. (R)-2,3-Dihydroxy-3-methylbutanoate + NADP+ <=> 3-Hydroxy-3-methyl-2-oxobutanoic acid + NADPH + H+ (R04440, EC 1.1.1.86). Catalysed by ketol-acid reductoisomerase: ilvC.
  Alternative to steps 2-3: (S)-2-Acetolactate => (R)-2,3-Dihydroxy-3-methylbutanoate. (R)-2,3-Dihydroxy-3-methylbutanoate + NADP+ <=> (S)-2-Acetolactate + NADPH + H+ (R04439, EC 1.1.1.86). Catalysed by ketol-acid reductoisomerase: ilvC.
4. (R)-2,3-Dihydroxy-3-methylbutanoate => 3-Methyl-2-oxobutanoic acid. (R)-2,3-Dihydroxy-3-methylbutanoate <=> 3-Methyl-2-oxobutanoic acid + H2O (R04441, EC 4.2.1.9). Catalysed by dihydroxy-acid dehydratase: ilvD (PQ477_01225).
5. 3-Methyl-2-oxobutanoic acid <=> L-Valine. L-Valine + 2-Oxoglutarate <=> 3-Methyl-2-oxobutanoic acid + L-Glutamate (R01214, EC 2.6.1.42). Catalysed by branched-chain amino acid aminotransferase: PQ477_17280.
6. New starting compound: 2-Oxobutanoate => (S)-2-Aceto-2-hydroxybutanoate. Pyruvate + 2-Oxobutanoate <=> (S)-2-Aceto-2-hydroxybutanoate + CO2 (R08648, EC 2.2.1.6). Catalysed by acetolactate synthase I/II/III large subunit: ilvB, PQ477_12330; acetolactate synthase I/III small subunit: ilvN.
7. (S)-2-Aceto-2-hydroxybutanoate <=> (R)-3-Hydroxy-3-methyl-2-oxopentanoate (R05069, EC 1.1.1.86). Catalysed by ketol-acid reductoisomerase: ilvC.
8. (R)-3-Hydroxy-3-methyl-2-oxopentanoate => (R)-2,3-Dihydroxy-3-methylpentanoate. (R)-2,3-Dihydroxy-3-methylpentanoate + NADP+ <=> (R)-3-Hydroxy-3-methyl-2-oxopentanoate + NADPH + H+ (R05068, EC 1.1.1.86). Catalysed by ketol-acid reductoisomerase: ilvC.
9. (R)-2,3-Dihydroxy-3-methylpentanoate => (S)-3-Methyl-2-oxopentanoic acid. (R)-2,3-Dihydroxy-3-methylpentanoate <=> (S)-3-Methyl-2-oxopentanoic acid + H2O (R05070, EC 4.2.1.9). Catalysed by dihydroxy-acid dehydratase: ilvD.
10. (S)-3-Methyl-2-oxopentanoic acid <=> L-Isoleucine. L-Isoleucine + 2-Oxoglutarate <=> (S)-3-Methyl-2-oxopentanoic acid + L-Glutamate (R02199, EC 2.6.1.42). Catalysed by branched-chain amino acid aminotransferase: PQ477_17280.

[Reaction sequence 2]
1. Oxaloacetate + Acetyl-CoA => Citrate. Citrate + CoA <=> Acetyl-CoA + H2O + Oxaloacetate (R00351, EC 2.3.3.1, 2.3.3.5). Catalysed by citrate synthase: citZ (PQ477_01600), mmgD (PQ477_17040).
2. Citrate => Isocitrate. Citrate <=> cis-Aconitate + H2O (R01325, EC 4.2.1.3). Catalysed by aconitate hydratase: acnA (PQ477_19615). Then: Isocitrate <=> cis-Aconitate + H2O (R01900, EC 4.2.1.3). Catalysed by aconitate hydratase: acnA. Alternatively: Citrate <=> Isocitrate (R01324, EC 4.2.1.3). Catalysed by aconitate hydratase: acnA.
3. Isocitrate => 2-Oxoglutarate. Isocitrate + NADP+ <=> Oxalosuccinate + NADPH + H+ (R01899, EC 1.1.1.42). Catalysed by isocitrate dehydrogenase: icd (PQ477_01595). Then: Oxalosuccinate <=> 2-Oxoglutarate + CO2 (R00268, EC 1.1.1.42). Catalysed by isocitrate dehydrogenase: icd. Alternatively: Isocitrate + NADP+ <=> 2-Oxoglutarate + CO2 + NADPH + H+ (R00267, EC 1.1.1.42). Catalysed by isocitrate dehydrogenase: icd.

[Reaction sequence 3]
1. L-Glutamate => N-Acetyl-L-glutamate. Acetyl-CoA + L-Glutamate <=> CoA + N-Acetyl-L-glutamate (R00259, EC 2.3.1.1). Catalysed by glutamate N-acetyltransferase / amino-acid N-acetyltransferase: argJ (PQ477_00815).
2. N-Acetyl-L-glutamate => N-Acetyl-L-glutamate 5-phosphate. ATP + N-Acetyl-L-glutamate <=> ADP + N-Acetyl-L-glutamate 5-phosphate (R02649, EC 2.7.2.8). Catalysed by acetylglutamate kinase: argB (PQ477_00810).
3. N-Acetyl-L-glutamate 5-phosphate => N-Acetyl-L-glutamate 5-semialdehyde. N-Acetyl-L-glutamate 5-semialdehyde + Orthophosphate + NADP+ <=> N-Acetyl-L-glutamate 5-phosphate + NADPH + H+ (R03443, EC 1.2.1.38). Catalysed by N-acetyl-gamma-glutamyl-phosphate reductase: argC (PQ477_00820).
4. N-Acetyl-L-glutamate 5-semialdehyde => N-Acetylornithine. N-Acetylornithine + 2-Oxoglutarate <=> N-Acetyl-L-glutamate 5-semialdehyde + L-Glutamate (R02283, EC 2.6.1.11). Catalysed by acetylornithine/N-succinyldiaminopimelate aminotransferase: PQ477_00095, PQ477_00805.
5. N-Acetylornithine => L-Ornithine. N-Acetylornithine + H2O <=> Acetate + L-Ornithine (R00669, EC 3.5.1.16). Catalysed by acetylornithine deacetylase: PQ477_12340. Alternatively: N-Acetylornithine + L-Glutamate <=> L-Ornithine + N-Acetyl-L-glutamate (R02282, EC 2.3.1.35). Catalysed by glutamate N-acetyltransferase / amino-acid N-acetyltransferase: argJ.

[Reaction sequence 4]
1. 3-Methyl-2-oxobutanoic acid + Acetyl-CoA => alpha-Isopropylmalate. alpha-Isopropylmalate + CoA <=> Acetyl-CoA + 3-Methyl-2-oxobutanoic acid + H2O (R01213, EC 2.3.3.13). Catalysed by 2-isopropylmalate synthase: PQ477_01205.
2. alpha-Isopropylmalate => (2R,3S)-3-Isopropylmalate. alpha-Isopropylmalate <=> 2-Isopropylmaleate + H2O (R03968, EC 4.2.1.33). Catalysed by 3-isopropylmalate/(R)-2-methylmalate dehydratase large subunit: leuC (PQ477_01195); 3-isopropylmalate/(R)-2-methylmalate dehydratase small subunit: leuD (PQ477_01190). Then: (2R,3S)-3-Isopropylmalate <=> 2-Isopropylmaleate + H2O (R04001, EC 4.2.1.33). Catalysed by 3-isopropylmalate/(R)-2-methylmalate dehydratase large subunit: leuC; 3-isopropylmalate/(R)-2-methylmalate dehydratase small subunit: leuD.
3. (2R,3S)-3-Isopropylmalate => 4-Methyl-2-oxopentanoate. (2R,3S)-3-Isopropylmalate + NAD+ <=> (2S)-2-Isopropyl-3-oxosuccinate + NADH + H+ (R04426, EC 1.1.1.85). Catalysed by 3-isopropylmalate dehydrogenase: leuB (PQ477_01200), PQ477_12955. Then: 4-Methyl-2-oxopentanoate + CO2 <=> (2S)-2-Isopropyl-3-oxosuccinate (R01652). Non-enzymatic.

[Reaction sequence 5]
1. L-Aspartate => 4-Phospho-L-aspartate. ATP + L-Aspartate <=> ADP + 4-Phospho-L-aspartate (R00480, EC 2.7.2.4). Catalysed by aspartate kinase: PQ477_16715, dapG (PQ477_19880).
2. 4-Phospho-L-aspartate => L-Aspartate 4-semialdehyde. L-Aspartate 4-semialdehyde + Orthophosphate + NADP+ <=> 4-Phospho-L-aspartate + NADPH + H+ (R02291, EC 1.2.1.11). Catalysed by aspartate-semialdehyde dehydrogenase: asd (PQ477_19885).
3. L-Aspartate 4-semialdehyde => L-2,4-Diaminobutanoate. L-Glutamate + L-Aspartate 4-semialdehyde <=> 2-Oxoglutarate + L-2,4-Diaminobutanoate (R06977, EC 2.6.1.76). Catalysed by diaminobutyrate-2-oxoglutarate transaminase: ectB (PQ477_09895).
4. L-2,4-Diaminobutanoate => N(gamma)-Acetyldiaminobutyrate. L-2,4-Diaminobutanoate + Acetyl-CoA <=> N(gamma)-Acetyldiaminobutyrate + CoA (R06978, EC 2.3.1.178). Catalysed by L-2,4-diaminobutyric acid acetyltransferase: ectA (PQ477_09890).
5. N(gamma)-Acetyldiaminobutyrate => Ectoine. N(gamma)-Acetyldiaminobutyrate <=> H2O + Ectoine (R06979, EC 4.2.1.108). Catalysed by L-ectoine synthase: PQ477_09900.

[Reaction sequence 6 (genes listed for only part of it)]
1. Pyruvate => (R)-2-Methylmalate. Reaction R07399. No gene is listed for this step.
2. (R)-2-Methylmalate => 2-Methylmaleate. (R)-2-Methylmalate <=> 2-Methylmaleate + H2O (R03896, EC 4.2.1.35). Catalysed by 3-isopropylmalate/(R)-2-methylmalate dehydratase large subunit: leuC; 3-isopropylmalate/(R)-2-methylmalate dehydratase small subunit: leuD.
3. 2-Methylmaleate => D-erythro-3-Methylmalate. 2-Methylmaleate + H2O <=> D-erythro-3-Methylmalate (R03898, EC 4.2.1.35). Catalysed by 3-isopropylmalate/(R)-2-methylmalate dehydratase large subunit: leuC; 3-isopropylmalate/(R)-2-methylmalate dehydratase small subunit: leuD.
4. D-erythro-3-Methylmalate => 2-Oxobutanoate. 2-Oxobutanoate + CO2 + NADH + H+ <=> D-erythro-3-Methylmalate + NAD+ (R00994, EC 1.1.1.85). Catalysed by 3-isopropylmalate dehydrogenase: leuB, PQ477_12955.

[Further reactions]
  2-Oxoglutarate => Succinyl-CoA. 2-Oxoglutarate + CoA + NAD+ <=> Succinyl-CoA + CO2 + NADH + H+ (R08549, EC 1.2.1.105). Catalysed by 2-oxoglutarate dehydrogenase E1 component: PQ477_19410; dihydrolipoyl dehydrogenase: lpdA (PQ477_00035), lpdA (PQ477_00195), PQ477_12615; 2-oxoglutarate dehydrogenase E2 component (dihydrolipoamide succinyltransferase): odhB (PQ477_19405).
  2-Oxoadipate => Glutaryl-CoA. 2-Oxoadipate + CoA + NAD+ <=> Glutaryl-CoA + CO2 + NADH + H+ (R01933, EC 1.2.1.-). Catalysed by dihydrolipoyl dehydrogenase: lpdA, PQ477_12615; 2-oxoglutarate dehydrogenase E2 component (dihydrolipoamide succinyltransferase): odhB.
  2-Oxoadipate <=> L-2-Aminoadipate. L-2-Aminoadipate + 2-Oxoglutarate <=> 2-Oxoadipate + L-Glutamate (R01939, EC 2.6.1.39). Catalysed by 2-aminoadipate transaminase: PQ477_15070.
  Pyruvate => Acetyl-CoA. Pyruvate + CoA + NAD+ <=> Acetyl-CoA + CO2 + NADH + H+ (R00209, EC 1.2.1.104). Catalysed by pyruvate dehydrogenase E1 component subunit alpha: pdhA (PQ477_00050), pdhA (PQ477_12600); pyruvate dehydrogenase E1 component subunit beta: PQ477_00045, PQ477_12605; dihydrolipoyl dehydrogenase: lpdA, PQ477_12615; pyruvate dehydrogenase E2 component (dihydrolipoyllysine-residue acetyltransferase): PQ477_00040, PQ477_12610.
  3-Methyl-2-oxobutanoic acid => 2-Methylpropanoyl-CoA. 3-Methyl-2-oxobutanoic acid + CoA + NAD+ <=> 2-Methylpropanoyl-CoA + CO2 + NADH + H+ (R01210, EC 1.2.1.25). Catalysed by 2-oxoisovalerate dehydrogenase E1 component subunit alpha: PQ477_00190; 2-oxoisovalerate dehydrogenase E1 component subunit beta: PQ477_00185; dihydrolipoyl dehydrogenase: lpdA, PQ477_12615; 2-oxoisovalerate dehydrogenase E2 component (dihydrolipoyl transacylase): PQ477_00180.
  2-Oxobutanoate <=> (S)-2-Aminobutanoate. (S)-2-Aminobutanoate + 2-Oxoglutarate <=> 2-Oxobutanoate + L-Glutamate (R10991, EC 2.6.1.42). Catalysed by branched-chain amino acid aminotransferase: PQ477_17280.
  (S)-3-Methyl-2-oxopentanoic acid => (S)-2-Methylbutanoyl-CoA. (S)-3-Methyl-2-oxopentanoic acid + CoA + NAD+ <=> (S)-2-Methylbutanoyl-CoA + CO2 + NADH + H+ (R03171, EC 1.2.1.25). Catalysed by 2-oxoisovalerate dehydrogenase E1 component subunit alpha: PQ477_00190; 2-oxoisovalerate dehydrogenase E1 component subunit beta: PQ477_00185; dihydrolipoyl dehydrogenase: lpdA, PQ477_12615; 2-oxoisovalerate dehydrogenase E2 component (dihydrolipoyl transacylase): PQ477_00180.
  alpha-Isopropylmalate => (2R,3S)-3-Isopropylmalate. (2R,3S)-3-Isopropylmalate <=> alpha-Isopropylmalate (R10170, EC 4.2.1.33). Catalysed by 3-isopropylmalate/(R)-2-methylmalate dehydratase large subunit: leuC; 3-isopropylmalate/(R)-2-methylmalate dehydratase small subunit: leuD.
  (2R,3S)-3-Isopropylmalate => 4-Methyl-2-oxopentanoate. (2R,3S)-3-Isopropylmalate + NAD+ <=> 4-Methyl-2-oxopentanoate + CO2 + NADH + H+ (R10052, EC 1.1.1.85). Catalysed by 3-isopropylmalate dehydrogenase: leuB, PQ477_12955.
  4-Methyl-2-oxopentanoate <=> L-Leucine. L-Leucine + 2-Oxoglutarate <=> 4-Methyl-2-oxopentanoate + L-Glutamate (R01090, EC 2.6.1.42). Catalysed by branched-chain amino acid aminotransferase: PQ477_17280.
  4-Methyl-2-oxopentanoate => 3-Methylbutanoyl-CoA. 4-Methyl-2-oxopentanoate + CoA + NAD+ <=> 3-Methylbutanoyl-CoA + CO2 + NADH + H+ (R01651, EC 1.2.1.25). Catalysed by 2-oxoisovalerate dehydrogenase E1 component subunit alpha: PQ477_00190; 2-oxoisovalerate dehydrogenase E1 component subunit beta: PQ477_00185; dihydrolipoyl dehydrogenase: lpdA, PQ477_12615; 2-oxoisovalerate dehydrogenase E2 component (dihydrolipoyl transacylase): PQ477_00180.
  L-Alanine <=> Pyruvate. L-Alanine + Glyoxylate <=> Pyruvate + Glycine (R00369, EC 2.6.1.-). Catalysed by 2-aminoadipate transaminase: PQ477_15070.
  2-(2'-Methylthio)ethylmalic acid <=> 3-(2'-Methylthio)ethylmalic acid (R08620, EC 4.2.1.170). Catalysed by 3-isopropylmalate/(R)-2-methylmalate dehydratase large subunit: leuC.
  Links 2-Oxo-5-methylthiopentanoic acid and Homomethionine. 2-Oxo-5-methylthiopentanoic acid + L-Amino acid <=> Homomethionine + 2-Oxo acid (R08622, EC 2.6.1.-). Catalysed by branched-chain amino acid aminotransferase: PQ477_17280.
  2-(3'-Methylthio)propylmalic acid <=> 3-(3'-Methylthio)propylmalic acid (R08624, EC 4.2.1.170). Catalysed by 3-isopropylmalate/(R)-2-methylmalate dehydratase large subunit: leuC.
  Links 2-Oxo-6-methylthiohexanoic acid and Dihomomethionine. 2-Oxo-6-methylthiohexanoic acid + L-Amino acid <=> Dihomomethionine + 2-Oxo acid (R08626, EC 2.6.1.-). Catalysed by branched-chain amino acid aminotransferase: PQ477_17280.
  2-(4'-Methylthio)butylmalic acid <=> 3-(4'-Methylthio)butylmalic acid (R08628, EC 4.2.1.170). Catalysed by 3-isopropylmalate/(R)-2-methylmalate dehydratase large subunit: leuC.
  2-(5'-Methylthio)pentylmalic acid <=> 3-(5'-Methylthio)pentylmalic acid (R08634, EC 4.2.1.170). Catalysed by 3-isopropylmalate/(R)-2-methylmalate dehydratase large subunit: leuC.
  2-(6'-Methylthio)hexylmalic acid <=> 3-(6'-Methylthio)hexylmalic acid (R08641, EC 4.2.1.170). Catalysed by 3-isopropylmalate/(R)-2-methylmalate dehydratase large subunit: leuC.
  2-(7'-Methylthio)heptylmalic acid <=> 3-(7'-Methylthio)heptylmalic acid (R08645, EC 4.2.1.170). Catalysed by 3-isopropylmalate/(R)-2-methylmalate dehydratase large subunit: leuC.

The pathway described above: 2-Oxocarboxylic acid metabolism - Shouchella hunanensis
KEGG pathway shua01210
Class: Pathway map

[Modules complete in this genome]
  Valine/isoleucine biosynthesis, pyruvate => valine / 2-oxobutanoate => isoleucine (M00019)
  Ornithine biosynthesis, glutamate => ornithine (M00028)
  Ectoine biosynthesis, aspartate => ectoine (M00033)
  Citrate cycle, first carbon oxidation, oxaloacetate => 2-oxoglutarate (M00010)
  Citrate cycle, second carbon oxidation, 2-oxoglutarate => oxaloacetate (M00011)
  Leucine biosynthesis, 2-oxoisovalerate => 2-oxoisocaproate (M00432)
  Pyruvate oxidation, pyruvate => acetyl-CoA (M00307)
